A KEGG organism pathway
Organism: Streptococcus agalactiae ILRI112 (Prokaryotes > Bacteria > Bacilli > Streptococcus)
Derived from the reference map by orthology, which does not show that the pathway is active here.

Reactions
- Acrylamide => Acrylic acid. Acrylic acid + Ammonia <=> Acrylamide + H2O (R05551, EC 3.5.1.4). Catalysed by amidase: SAIL_15350, SAIL_16640.
- 3-Vinylcatechol => 2-Hydroxy-6-oxoocta-2,4,7-trienoate. 3-Vinylcatechol + Oxygen <=> 2-Hydroxy-6-oxoocta-2,4,7-trienoate (R05404, EC 1.13.11.2). Catalysed by catechol 2,3-dioxygenase: SAIL_20840.
- 2-Phenylacetamide => Phenylacetic acid. 2-Phenylacetamide + H2O <=> Phenylacetic acid + Ammonia (R02540, EC 3.5.1.4). Catalysed by amidase: SAIL_15350, SAIL_16640.

This pathway is Styrene degradation - Streptococcus agalactiae ILRI112.
KEGG pathway sagr00643
Class: Metabolism > Xenobiotics biodegradation and metabolism
